Vitamin B2 metabolism in Bifidobacterium breve CECT 7263
Subsystem of AGORA2 Bifidobacterium breve CECT 7263, a genome-scale metabolic model of Bifidobacterium breve CECT 7263, version 2.01. It holds 5 reactions and 7 genes.

reaction | equation | compartment | EC | gene rule | PMID
Ferroxidase | 4 Fe2+ + 4 H+ + O2 => 4 Fe3+ + 2 H2O | cytosol | 1.16.3.1 | CECT7263_RS01330 or CECT7263_RS01410 | -
GTP diphosphokinase | ATP + GTP => AMP + Guanosine 3-diphosphate 5-triphosphate + H+ | cytosol | 2.7.6.5 | CECT7263_RS06200 or (CECT7263_RS04195 or WP_025263028.1) | -
5-Nucleotidase (dTMP) | H2O + NMN => phosphate + N-Ribosylnicotinamide | cytosol | 3.1.3.35, 3.1.3.5, 3.1.3.89 | CECT7263_RS06875 | -
Riboflavin Kinase | ATP + Riboflavin => ADP + FMN + H+ | cytosol | 2.7.1.26 | 1036735.3.1488_17_19.peg | -
FMN Adenylyltransferase | ATP + FMN + H+ => FAD + Diphosphate | cytosol | 2.7.7.2 | 1036735.3.1488_17_19.peg | -